EMBL GEMs Merdibacter massiliensis Marseille P3254: Glycine and Serine Metabolism
Organism: Merdibacter massiliensis Marseille P3254
8 reactions and 9 genes.
The model file names no subsystems; reactions are grouped by the subsystem or pathway that their identifiers have in BiGG, VMH, KEGG or MetaCyc, so a group may be only a fragment of its pathway.

reaction | equation | compartment | EC | gene rule | PMID
DSERDHr: D-serine dehydrogenase | Nicotinamide adenine dinucleotide phosphate + D-Serine <=> 2-Aminomalonate semialdehyde + H+ + Nicotinamide adenine dinucleotide phosphate - reduced | cytosol | - | WP_075876791.1 | -
LSERDHr: L-serine dehydrogenase | Nicotinamide adenine dinucleotide phosphate + L-Serine <=> 2-Aminomalonate semialdehyde + H+ + Nicotinamide adenine dinucleotide phosphate - reduced | cytosol | 1.1.1.276 | WP_075876791.1 | -
GLYCK2: Glycerate kinase | ATP + (R)-Glycerate => D-Glycerate 2-phosphate + ADP + H+ | cytosol | 2.7.1.31 | WP_075876397.1 | -
PGCD: Phosphoglycerate dehydrogenase | 3-Phospho-D-glycerate + Nicotinamide adenine dinucleotide => 3-Phosphohydroxypyruvate + H+ + Nicotinamide adenine dinucleotide - reduced | cytosol | 1.1.1.95 | WP_075876753.1 or WP_075878067.1 or WP_075878366.1 | -
PSERT: Phosphoserine transaminase | 3-Phosphohydroxypyruvate + L-Glutamate => 2-Oxoglutarate + O-Phospho-L-serine | cytosol | 2.6.1.52 | WP_075876758.1 | -
PSP_L: Phosphoserine phosphatase (L-serine) | H2O + O-Phospho-L-serine => Phosphate + L-Serine | cytosol | 3.1.3.3 | WP_075877932.1 | -
GHMT2r: Glycine hydroxymethyltransferase, reversible | L-Serine + 5,6,7,8-Tetrahydrofolate <=> Glycine + H2O + 5,10-Methylenetetrahydrofolate | cytosol | 2.1.2.1 | WP_075877652.1 | -
SERD_L: L-serine deaminase | L-Serine => Ammonium + Pyruvate | cytosol | 4.3.1.19 | WP_075876987.1 | -

Genes: WP_075876791.1, WP_075877652.1, WP_075876397.1, WP_075876753.1, WP_075878067.1, WP_075878366.1, WP_075876758.1, WP_075877932.1, WP_075876987.1